CH13-bin.12 (IdunBurgos/Enrichment_cultures_GEM_analysis): Vitamins and Cofactor Biosynthesis
Organism: an organism or community that the file does not name
3 reactions and 2 genes.
The model file names no subsystems; reactions are grouped by the subsystem or pathway that their identifiers have in BiGG, VMH, KEGG or MetaCyc, so a group may be only a fragment of its pathway.

reaction | equation | compartment | EC | gene rule | PMID
MTHFR: 5,10-methylenetetrahydrofolate reductase (FADH2) | FADH2 + H+ + 5,10-Methylenetetrahydrofolate => 5-Methyltetrahydrofolate + FAD | cytosol | 1.7.99.5 | - | -
PPNCL: Phosphopantothenate-cysteine ligase | D-4'-Phosphopantothenate + CTP + L-Cysteine => N-((R)-4-Phosphopantothenoyl)-L-cysteine + CDP + H+ + Phosphate | cytosol | 6.3.2.5 | gene1636 | -
PPPGO4: Protoporphyrinogen oxidase (anaerobic, FAD) | 3 FAD + Protoporphyrinogen IX => 3 FADH2 + Protoporphyrin | cytosol | - | gene1570 | -